Cardiolipin Biosynthesis CL(i-15:0/18:2(9Z,11Z)/20:0/24:0) (SMP0242389, PW244141)

Organism: Homo sapiens
Category: Metabolite Pathway / Metabolic

Summary
Cardiolipin (CL) is an important component of the inner mitochondrial membrane where it constitutes about 20% of the total lipid composition. It is essential for the optimal function of numerous enzymes that are involved in mitochondrial energy metabolism (Wikipedia). Cardiolipin biosynthesis occurs mainly in the mitochondria, but there also exists an alternative synthesis route for CDP-diacylglycerol that takes place in the endoplasmic reticulum. This second route may supplement this pathway. All membrane-localized enzymes are coloured dark green in the image. First, dihydroxyacetone phosphate (or glycerone phosphate) from glycolysis is used by the cytosolic enzyme glycerol-3-phosphate dehydrogenase [NAD(+)] to synthesize sn-glycerol 3-phosphate. Second, the mitochondrial outer membrane enzyme glycerol-3-phosphate acyltransferase esterifies an acyl-group to the sn-1 position of sn-glycerol 3-phosphate to form 1-acyl-sn-glycerol 3-phosphate (lysophosphatidic acid or LPA). Third, the enzyme 1-acyl-sn-glycerol-3-phosphate acyltransferase converts LPA into phosphatidic acid (PA or 1,2-diacyl-sn-glycerol 3-phosphate) by esterifying an acyl-group to the sn-2 position of the glycerol backbone. PA is then transferred to the inner mitochondrial membrane to continue cardiolipin synthesis. Fourth, magnesium-dependent phosphatidate cytidylyltransferase catalyzes the conversion of PA into CDP-diacylglycerol. Fifth, CDP-diacylglycerol--glycerol-3-phosphate 3-phosphatidyltransferase synthesizes phosphatidylglycerophosphate (PGP). Sixth, phosphatidylglycerophosphatase and protein-tyrosine phosphatase dephosphorylates PGP to form phosphatidylglycerol (PG). Last, cardiolipin synthase catalyzes the synthesis of cardiolipin by transferring a phosphatidyl group from a second CDP-diacylglycerol to PG. It requires a divalent metal cation cofactor.

Proteins
Glycerol-3-phosphate dehydrogenase [NAD(+)], cytoplasmic (GPD1, P21695); 1-Acyl-sn-glycerol-3-phosphate acyltransferase epsilon (AGPAT5, Q9NUQ2); Phosphatidate cytidylyltransferase 2 (CDS2, O95674); CDP-diacylglycerol--glycerol-3-phosphate 3-phosphatidyltransferase, mitochondrial (PGS1, Q32NB8); Phosphatidylglycerophosphatase and protein-tyrosine phosphatase 1 (PTPMT1, Q8WUK0); Cardiolipin synthase (CRLS1, Q9UJA2); Glycerol-3-phosphate acyltransferase

Genes in the diagram
GPAM

Metabolites
(9Z,11Z)-Octadecadienoyl-CoA; CDP-DG(20:0/24:0); CDP-DG(i-15:0/18:2(9Z,11Z)); Coenzyme A; Cytidine monophosphate; Cytidine triphosphate; Dihydroxyacetone phosphate; Glycerol 3-phosphate; Hydrogen Ion; Isopentadecanoyl-CoA; LysoPA(i-15:0/0:0); NAD; NADH; PG(16:0/16:0); Phosphate; Pyrophosphate; Water

Reactions among these elements
1. Dihydroxyacetone phosphate + NADH => Glycerol 3-phosphate + NAD; catalysed by Glycerol-3-phosphate dehydrogenase [NAD(+)], cytoplasmic (GPD1)
2. Isopentadecanoyl-CoA + Glycerol 3-phosphate => Coenzyme A + LysoPA(i-15:0/0:0); catalysed by Glycerol-3-phosphate acyltransferase

References
PMID 16678169, PMID 21173190, PMID 22409430, PMID 16460752, PMID 24549054, PMID 7772607, PMID 14702039, PMID 17974005